SO4ASSIM-PWY2 in an organism or community that the file does not name
Subsystem of Fischerella-sp-NIES-3754 (paromita98/RECONSTRUCTION-OF-GENOME-SCALE-METABOLIC-MODEL), a genome-scale metabolic model of an organism or community that the file does not name. It holds 10 reactions and 5 genes.

1. ATP:sulfate adenylyltransferase, EC 2.7.7.4
   ATP + Sulfate <=> PPi + APS  (cytosol)
   Genes: NZ_AP017305_1_4922326_4921208

2. ATP:adenylylsulfate 3'-phosphotransferase, EC 2.7.1.25
   ATP + APS => H+ + ADP + 3-phosphoadenylylsulfate  (cytosol)
   Genes: NZ_AP017305_1_1772757_1772233 or NZ_AP017305_1_2543480_2542953 or NZ_AP017305_1_2544155_2543643

3. 3'-Phospho-5'-adenylyl sulfate 3'-phosphohydrolase, EC 3.1.3.7
   H2O + 3-phosphoadenylylsulfate => Phosphate + APS  (cytosol)

4. adenosine 3',5'-bisphosphate,sulfite:oxidized-thioredoxin oxidoreductase (3'-phosphoadenosine-5'-phosphosulfate -forming), EC 1.8.4.8
   3-phosphoadenylylsulfate + trdrd => H+ + Adenosine 3-5-bisphosphate + Sulfite + trdox  (cytosol)

5. Adenosine 3',5'-bisphosphate 3'-phosphohydrolase, EC 3.1.3.7
   H2O + Adenosine 3-5-bisphosphate => Phosphate + AMP  (cytosol)

6. hydrogen-sulfide:NADP+ oxidoreductase, EC 1.8.1.2
   3 H+ + 3 NADPH + Sulfite => 3 H2O + 3 NADP + H2S  (cytosol)
   Genes: NZ_AP017305_1_4868583_4870262

7. phosphoadenylyl-sulfate reductase (glutaredoxin), EC 1.8.4.8
   3-phosphoadenylylsulfate + glutaredoxin (reduced) => H+ + Adenosine 3-5-bisphosphate + Sulfite + glutaredoxin (oxidized)  (cytosol)

8. Hydrogen selenide:NADP+ oxidoreductase, EC 1.8.1.2
   3 H2O + 4 NADP + Selenide <=> 2 H+ + 4 NADPH + Selenite  (cytosol)
   Genes: NZ_AP017305_1_4868583_4870262

9. ATP:selenate adenylyltransferase, EC 2.7.7.4
   ATP + Selenate => PPi + H+ + Adenylylselenate  (cytosol)
   Genes: NZ_AP017305_1_4922326_4921208

10. ATP:adenylylsulfate 3'-phosphotransferase, EC 2.7.1.25
   ATP + Adenylylselenate => H+ + ADP + 3'-Phosphoadenylylselenate  (cytosol)
   Genes: NZ_AP017305_1_1772757_1772233 or NZ_AP017305_1_2543480_2542953 or NZ_AP017305_1_2544155_2543643